Pyrimidine metabolism in Helicobacter pylori J166
Subsystem of 102611.3 (emmamglass/PATHGENN), a genome-scale metabolic model of Helicobacter pylori J166. It holds 40 reactions and 32 genes.
The model file names no subsystems; reactions are grouped by the subsystem or pathway that their identifiers have in BiGG, VMH, KEGG or MetaCyc, so a group may be only a fragment of its pathway.
Gene identifiers with a prefix, such as hpa:HPAG1_0005, appear to be sequence matches in KEGG and can belong to other species.

1. ODCase, EC 4.1.1.23
   Orotidylic acid + H+ → UMP + CO2  (cytosol)
   Genes: hpa:HPAG1_0005

2. Rxnqt-4150, EC 3.1.3.5
   H2O + UMP → Uridine + Phosphate  (cytosol)
   Genes: tnr:Thena_1171 or heg:HPGAM_04800

3. Ump Kinase, EC 2.7.4.14, 2.7.4.22, 2.7.4.4
   ATP + H+ + UMP ⇌ ADP + UDP  (cytosol)
   Genes: hpy:HP0777

4. 5-Methylcytosine aminohydrolase, EC 3.5.4.1
   5-Methylcytosine + H2O + H+ ⇌ Thymine + NH3  (cytosol)
   Genes: loki:Lokiarch_40350

5. Cytosine aminohydrolase, EC 3.5.4.1
   Cytosine + H2O + H+ → Uracil + NH3  (cytosol)
   Genes: loki:Lokiarch_40350

6. deoxyuridine:orthophosphate 2-deoxy-D-ribosyltransferase, EC 2.4.2.1, 2.4.2.23, 2.4.2.3
   Phosphate + Deoxyuridine ⇌ Uracil + deoxyribose-1-phosphate  (cytosol)
   Genes: hpn:HPIN_05875 or grl:LPB144_01320

7. CARBPSYN-RXN, EC 6.3.5.5
   H2O + 2 ATP + L-Glutamine + H2CO3 → Carbamoylphosphate + 2 ADP + Phosphate + L-Glutamate + 2 H+  (cytosol)
   Genes: haxi:HAALTHF_04080n or hen:HPSNT_06205 or hpn:HPIN_04680

8. ASPCARBTRANS-RXN, EC 2.1.3.2
   L-Aspartate + Carbamoylphosphate → Phosphate + H+ + N-Carbamoyl-L-aspartate  (cytosol)
   Genes: hpl:HPB8_1203

9. Dihydroorotase, EC 3.5.2.3
   N-Carbamoyl-L-aspartate + H+ ⇌ H2O + S-Dihydroorotate  (cytosol)
   Genes: hpl:HPB8_1296 or hpyf:HPOKI422_04110

10. (S)-dihydroorotate:quinone oxidoreductase, EC 1.3.5.2
   S-Dihydroorotate + Chinone ⇌ Orotate + Quinol  (cytosol)
   Genes: hpyi:K750_03755

11. OPRT, EC 2.4.2.10
   PPi + H+ + Orotidylic acid ⇌ PRPP + Orotate  (cytosol)
   Genes: hpv:HPV225_1291

12. 5'-Nucleotidase (Dcmp), EC 3.1.3.-, 3.1.3.5
   dCMP + H2O → Deoxycytidine + Phosphate  (cytosol)
   Genes: tnr:Thena_1171 or hsd:SD1D_2073 or heg:HPGAM_04800

13. Cytidine-5'-Monophosphate Phosphohydrolase, EC 3.1.3.5, 3.1.3.91
   H2O + CMP → Cytidine + Phosphate  (cytosol)
   Genes: tnr:Thena_1171 or heg:HPGAM_04800

14. ATP:UDP phosphotransferase, EC 2.7.4.6
   ATP + UDP ⇌ UTP + ADP  (cytosol)
   Genes: hpy:HP0198

15. CTP aminohydrolase, EC 3.5.4.13
   H2O + CTP + H+ ⇌ NH3 + UTP  (cytosol)
   Genes: hpi:hp908_1075

16. CTP synthase, EC 6.3.4.2
   H2O + ATP + L-Glutamine + UTP → ADP + Phosphate + L-Glutamate + CTP + 2 H+  (cytosol)
   Genes: hhm:BN341_18130 or hpb:HELPY_0352

17. ATP:CDP phosphotransferase, EC 2.7.4.6
   ATP + CDP ⇌ ADP + CTP  (cytosol)
   Genes: hpy:HP0198

18. Utp:Ammonia Ligase (Adp-Forming), EC 6.3.4.2
   ATP + NH3 + UTP → ADP + Phosphate + CTP + 2 H+  (cytosol)
   Genes: hhm:BN341_18130 or hpb:HELPY_0352

19. Atp:2'-Deoxy-5-Hydroxymethylcytidine-5'-Diphosphate Phosphotransferase, EC 2.7.4.6
   2'-Deoxy-5-hydroxymethylcytidine-5'-diphosphate + ATP ⇌ 2'-Deoxy-5-hydroxymethylcytidine-5'-triphosphate + ADP  (cytosol)
   Genes: hpy:HP0198

20. 2',3'-Cyclic UMP 3'-nucleotidohydrolase, EC 3.1.4.16
   2',3'-Cyclic UMP + H2O ⇌ 3'-UMP + H+  (cytosol)
   Genes: hpg:HPG27_96

21. 3'-nucleotidase (3'-UMP), EC 3.1.3.6
   H2O + 3'-UMP → Phosphate + Uridine  (cytosol)
   Genes: hpg:HPG27_96

22. 2',3'-Cyclic CMP 3'-nucleotidohydrolase, EC 3.1.4.16
   2',3'-Cyclic CMP + H2O ⇌ 3'-CMP + H+  (cytosol)
   Genes: hpg:HPG27_96

23. 3'-nucleotidase (3'-cMP), EC 3.1.3.6
   H2O + 3'-CMP → Phosphate + Cytidine  (cytosol)
   Genes: hpg:HPG27_96

24. 3-Hydroxypropionate:Nadp+ Oxidoreductase, EC 1.1.1.-, 1.1.1.298
   Hydracrylic acid + NADP ⇌ 3-Oxopropanoate + NADPH + H+  (cytosol)
   Genes: heo:C694_01810

25. Beta-ureidopropionase, EC 3.5.1.6
   3-Ureidopropanoate + H2O + 2 H+ → CO2 + NH3 + beta-Alanine  (cytosol)
   Genes: hhe:HH_1352

26. 3-Ureidoisobutyrate amidohydrolase, EC 3.5.1.6
   3-Ureidoisobutyrate + H2O + 2 H+ → L-3-Amino-isobutyrate + CO2 + NH3  (cytosol)
   Genes: hhe:HH_1352

27. Dutp Pyrophosphatase, EC 3.6.1.19, 3.6.1.23
   dUTP + H2O → dUMP + PPi + 2 H+  (cytosol)
   Genes: hpc:HPPC_04370

28. 5'-Nucleotidase (Dump), EC 3.1.3.5
   H2O + dUMP → Deoxyuridine + Phosphate  (cytosol)
   Genes: tnr:Thena_1171 or hsd:SD1D_2073 or heg:HPGAM_04800

29. ATP:deoxyuridine 5'-phosphotransferase, EC 2.7.1.21
   ATP + Deoxyuridine → ADP + H+ + dUMP  (cytosol)

30. ATP:dUMP phosphotransferase, EC 2.7.4.4, 2.7.4.9
   ATP + H+ + dUMP ⇌ ADP + dUDP  (cytosol)
   Genes: hcn:HPB14_07085

31. 2'-Deoxyuridine 5'-diphosphate:oxidized-thioredoxin, EC 1.17.4.1
   UDP + trdrd ⇌ dUDP + trdox + H2O  (cytosol)
   Genes: hpl:HPB8_413 or heg:HPGAM_03500

32. Dudp Phosphotransferase, EC 2.7.4.6
   ATP + dUDP ⇌ ADP + dUTP  (cytosol)
   Genes: hpy:HP0198

33. Dctp Deaminase, EC 3.5.4.13
   H2O + H+ + dCTP ⇌ NH3 + dUTP  (cytosol)
   Genes: hpi:hp908_1075

34. 2'-Deoxycytidine diphosphate:oxidized-thioredoxin 2'-oxidoreductase, EC 1.17.4.1
   CDP + trdrd ⇌ dCDP + H2O + trdox  (cytosol)
   Genes: hpl:HPB8_413 or heg:HPGAM_03500

35. Dcdp Phosphotransferase, EC 2.7.4.6
   ATP + dCDP ⇌ dCTP + ADP  (cytosol)
   Genes: hpy:HP0198

36. Thioredoxin Reductase (Nadph), EC 1.6.4.5, 1.8.1.9
   NADPH + H+ + trdox ⇌ NADP + trdrd  (cytosol)
   Genes: mhad:B586_16720 or hpyo:HPOK113_1124 or tsh:Tsac_0928 or hpy:HP0825

37. 5,10-Methylenetetrahydrofolate,Nadph:Dump C-Methyltransferase, EC 2.1.1.148
   5-10-Methylenetetrahydrofolate + dUMP + FADH2 ⇌ FAD + Tetrahydrofolate + dTMP  (cytosol)
   Genes: hpm:HPSJM_07820

38. 5'-nucleotidase (dTMP), EC 3.1.3.35, 3.1.3.5
   dTMP + H2O → Thymidine + Phosphate  (cytosol)
   Genes: tnr:Thena_1171 or hsd:SD1D_2073 or heg:HPGAM_04800

39. Thymidylate Kinase, EC 2.7.4.12, 2.7.4.13, 2.7.4.9
   ATP + H+ + dTMP ⇌ dTDP + ADP  (cytosol)
   Genes: hcn:HPB14_07085

40. Dtdp Phosphotransferase, EC 2.7.4.6
   ATP + dTDP ⇌ TTP + ADP  (cytosol)
   Genes: hpy:HP0198